AUG15_reduced_model_CF_ZeLa_P6_Bio144 (LewisLabUCSD/iCHO3K): TRANSPORT, PEROXISOMAL
Organism: an organism or community that the file does not name
58 reactions and 28 genes.

1. acetoacetate intracellular transport unknown mechanism
   acetoacetate [cytosol] <-> acetoacetate [peroxisome]

2. acetaldehyde peroxisomal diffusion
   acetaldehyde [peroxisome] <-> acetaldehyde [cytosol]

3. intracellular transport (peroxisome)
   Dihydroxyacetone phosphate acyl ester [cytosol] <-> Dihydroxyacetone phosphate acyl ester [peroxisome]

4. ADP transporter, peroxisomal
   adp c10h12n5o10p2 [cytosol] <-> adp c10h12n5o10p2 [peroxisome]
   Genes: Slc25a17

5. AMP transporter, peroxisome
   amp c10h12n5o7p [cytosol] <-> amp c10h12n5o7p [peroxisome]
   Genes: Slc25a17

6. fatty acid intracellular transport
   atp c10h12n5o13p3 [cytosol] + h2o [cytosol] + arachidyl coenzyme a [cytosol] -> H+ [cytosol] + phosphate [cytosol] + adp c10h12n5o10p2 [cytosol] + arachidyl coenzyme a [peroxisome]
   Genes: Slc27a1 or Slc27a4 or Cd36

7. fatty acid intracellular transport
   cervonyl coenzyme a [cytosol] <-> cervonyl coenzyme a [peroxisome]

8. fatty acid intracellular transport
   atp c10h12n5o13p3 [cytosol] + h2o [cytosol] + clupanodonyl coa [cytosol] -> H+ [cytosol] + phosphate [cytosol] + adp c10h12n5o10p2 [cytosol] + clupanodonyl coa [peroxisome]

9. coenzyme A transport, peroxisomal
   CoA [cytosol] <-> CoA [peroxisome]
   Genes: Slc25a17

10. lipid, flip-flop intracellular transport
   3alpha,7alpha-dihydroxy-5beta-cholestanate [mitochondrion] <-> 3alpha,7alpha-dihydroxy-5beta-cholestanate [peroxisome]

11. Transport of 13-Docosenoylcoa into Peroxisomes
   atp c10h12n5o13p3 [cytosol] + h2o [cytosol] + Docosenoyl-CoA [cytosol] -> H+ [cytosol] + phosphate [cytosol] + adp c10h12n5o10p2 [cytosol] + Docosenoyl-CoA [peroxisome]
   Genes: Abcd1 and Abcd2

12. EDRxns038
   (5z,9e,14z)-(8xi,11r,12s)-11,12-epoxy-8-hydroxyicosa-5,9,14-trienoate [peroxisome] <-> (5z,9e,14z)-(8xi,11r,12s)-11,12-epoxy-8-hydroxyicosa-5,9,14-trienoate [extracellular space]
   Genes: Slc27a1

13. fatty acid intracellular transport
   atp c10h12n5o13p3 [cytosol] + h2o [cytosol] + eicosatetranoyl coenzyme a [cytosol] -> H+ [cytosol] + phosphate [cytosol] + adp c10h12n5o10p2 [cytosol] + eicosatetranoyl-coa; (8z,11z,14z,17z)-eicosatetraenoyl-coa [peroxisome]
   Genes: Abcd1 and Abcd2

14. ethanol reversible peroxisomal transport
   ethanol [cytosol] <-> ethanol [peroxisome]

15. FADH2 transporter, peroxisomal
   FADH2 [cytosol] <-> FADH2 [peroxisome]

16. FAD transporter, peroxisomal
   FAD [cytosol] <-> FAD [peroxisome]
   Genes: Slc25a17

17. lipid, flip-flop intracellular transport
   farnesyl diphosphate [peroxisome] <-> farnesyl diphosphate [endoplasmic reticulum]

18. fatty acid intracellular transport
   hexacosanoyl coa n c260coa c47h82n7o17p3s [cytosol] <-> hexacosanoyl coa n c260coa c47h82n7o17p3s [peroxisome]

19. 7Alpha-Hydroxycholest-4-En-3-One 12Alpha-Hydroxylase
   (25r)-3alpha,7alpha,12alpha-trihydroxy-5beta-cholestan-26-oyl coenzyme a [cytosol] <-> 3alpha,7alpha,12alpha-trihydroxy-5beta-cholestanoyl-coa [peroxisome]
   Genes: LOC100770995

20. HMR_3017
   atp c10h12n5o13p3 [cytosol] + h2o [cytosol] + 13z-eicosenoyl coenzyme a [cytosol] -> H+ [cytosol] + phosphate [cytosol] + adp c10h12n5o10p2 [cytosol] + 13z-eicosenoyl coenzyme a [peroxisome]
   Genes: Idh3g or Pdzd4 or Abcd1 or Slc6a8 or Pnck or Dusp9 or Ssr4 or Srpk3 or Bcap31 or Plxnb3 or L1cam

21. HMR 3023
   17z-hexacosenoyl coenzyme a [cytosol] -> 17z-hexacosenoyl coenzyme a [peroxisome]
   Genes: Abcd1

22. hypoxanthine diffusion in peroxisome
   hypoxanthine [cytosol] -> hypoxanthine [peroxisome]

23. NADH transporter, peroxisome
   NADH [cytosol] <-> NADH [peroxisome]
   Genes: Slc25a17

24. transport of NAD into peroxisome
   NAD+ [peroxisome] <-> NAD+ [cytosol]

25. ammonia peroxisomal transport
   ammonium [cytosol] <-> ammonium [peroxisome]
   Genes: Pxmp2 or Pex11a or LOC100771214

26. superoxide anion transport via diffusion (peroxisome)
   superoxide anion [cytosol] <-> superoxide anion [peroxisome]

27. fatty acid intracellular transport
   atp c10h12n5o13p3 [cytosol] + h2o [cytosol] + 9-octadecenoyl-coa; cis-9-octadecenoyl-coa [cytosol] <-> H+ [cytosol] + phosphate [cytosol] + adp c10h12n5o10p2 [cytosol] + 9-octadecenoyl coenzyme a [peroxisome]

28. Phosphate transporter, peroxisome
   phosphate [cytosol] <-> phosphate [peroxisome]

29. pristcoa peroxisomal transport
   pristanoyl-coa; 2,6,10,14-tetramethylpentadecanoyl-coa [peroxisome] <-> pristanoyl-coa; 2,6,10,14-tetramethylpentadecanoyl-coa [cytosol]

30. Sterol carrier protein 2
   phytanoyl-coa(4-) [cytosol] <-> phytanoyl-coa(4-) [peroxisome]
   Genes: Scp2

31. Sterol carrier protein 2
   4,8 dimethylnonanoyl-coa [cytosol] <-> 4,8 dimethylnonanoyl-coa [peroxisome]
   Genes: Scp2

32. SameRxns022
   phytanic acid [cytosol] <-> phytanic acid [peroxisome]

33. SameRxns136
   spermine(4+) [peroxisome] <-> spermine c10h30n4 [extracellular space]

34. SameRxns137
   spermine dialdehyde [peroxisome] <-> spermine dialdehyde [extracellular space]

35. fatty acid intracellular transport
   tetracosahexaenoyl coenzyme a [cytosol] <-> tetracosahexaenoyl coenzyme a [peroxisome]

36. fatty acid intracellular transport
   tetracosapentaenoyl coenzyme a, n-6 [cytosol] <-> tetracosapentaenoyl coenzyme a, n-6 [peroxisome]

37. fatty acid intracellular transport
   tetracosatetraenoyl coenzyme a [cytosol] <-> tetracosatetraenoyl coenzyme a [peroxisome]

38. urate export from peroxisome
   urate c5h4n4o3 [peroxisome] -> urate c5h4n4o3 [cytosol]

39. Neurotransmitter:Sodium Symporter (NSS) TCDB:2.A.22.3.3
   taurine c2h7no3s [cytosol] -> taurine c2h7no3s [peroxisome]
   Genes: Slc6a6

40. MCT 1 Transport reaction
   (r)-mevalonate; 3,5-dihydroxy-3-methylvaleric acid [cytosol] <-> (r)-mevalonate; 3,5-dihydroxy-3-methylvaleric acid [peroxisome]
   Genes: Slc16a1

41. Oxoglutarate/isocitrate carrier, mitochondrial
   2-oxoglutarate [cytosol] + isocitrate [mitochondrion] <-> 2-oxoglutarate [mitochondrion] + isocitrate [cytosol]
   Genes: Slc25a1

42. Active transport
   2-oxoglutarate [cytosol] + isocitrate [peroxisome] <-> isocitrate [cytosol] + 2-oxoglutarate [peroxisome]

43. ATP-binding Cassette (ABC) TCDB:3.A.1.203.3
   atp c10h12n5o13p3 [cytosol] + h2o [cytosol] + arachidonic acid [cytosol] -> H+ [cytosol] + phosphate [cytosol] + adp c10h12n5o10p2 [cytosol] + arachidonic acid [peroxisome]
   Genes: Abca1

44. ATP-binding Cassette (ABC) TCDB:3.A.1.203.3
   atp c10h12n5o13p3 [cytosol] + h2o [cytosol] + linoleic coenzyme a [cytosol] -> H+ [cytosol] + phosphate [cytosol] + adp c10h12n5o10p2 [cytosol] + linoleic coenzyme a [peroxisome]
   Genes: Abcd1

45. Major Facilitator(MFS) TCDB:2.A.1.13.1
   H+ [peroxisome] + (s)-lactate [peroxisome] <-> H+ [cytosol] + (s)-lactate [cytosol]
   Genes: Slc16a1

46. ATP-binding Cassette (ABC) TCDB:3.A.1.203.1
   atp c10h12n5o13p3 [cytosol] + h2o [cytosol] + 3alpha,7alpha,12alpha-trihydroxy-5beta-cholestanoate [cytosol] -> H+ [cytosol] + phosphate [cytosol] + adp c10h12n5o10p2 [cytosol] + 3alpha,7alpha,12alpha-trihydroxy-5beta-cholestanoate [peroxisome]
   Genes: Abcd3

47. ATP-binding Cassette (ABC) TCDB:3.A.1.203.1
   atp c10h12n5o13p3 [cytosol] + h2o [cytosol] + 3alpha,7alpha-dihydroxy-5beta-cholestanate [cytosol] -> H+ [cytosol] + phosphate [cytosol] + adp c10h12n5o10p2 [cytosol] + 3alpha,7alpha-dihydroxy-5beta-cholestanate [peroxisome]
   Genes: Abcd3

48. HMR_7596
   o-alkylglycerone phosphate(2-) [cytosol] <-> o-alkylglycerone phosphate(2-) [peroxisome]

49. HMR_2575
   5,8,11,14,17-eicosapentenoic acid [cytosol] <-> 5,8,11,14,17-eicosapentenoic acid [peroxisome]

50. Transport of Bytyrylcarnitine from Peroxisomes
   butyryl carnitine [peroxisome] <-> butyryl carnitine [cytosol]
   Genes: Slc25a20

51. Esterification of Butyrylcoa to Butyrylcarnitine for Transport
   butanoyl-coa + l-carnitine <-> CoA + butyryl carnitine  (peroxisome)
   Genes: Crot

52. Esterification of Of Hexanoylcoa for Transport into Cytosol
   l-carnitine + hexanoyl-coa (n-c6:0coa) <-> CoA + hexanoyl carnitine  (peroxisome)
   Genes: Crot

53. Transport of Hexanoylcarnitine into Cytosol
   hexanoyl carnitine [peroxisome] <-> hexanoyl carnitine [cytosol]
   Genes: Slc25a20

54. carnitine-propcarnitine carrier, peroxisomal
   l-carnitine [cytosol] + propionyl-carnitine [peroxisome] -> l-carnitine [peroxisome] + propionyl-carnitine [cytosol]

55. carnitine/acyl carnitine translocase, peroxisome
   l-carnitine [peroxisome] + Malonylcarnitine [cytosol] -> l-carnitine [cytosol] + Malonylcarnitine [peroxisome]

56. carnitine/acyl carnitine translocase, peroxisome
   l-carnitine [cytosol] + octanoyl carnitine [peroxisome] -> l-carnitine [peroxisome] + octanoyl carnitine [cytosol]
   Genes: Crot

57. carnitine/acyl carnitine translocase, peroxisome
   l-carnitine [cytosol] + linoleyl carnitine [peroxisome] -> l-carnitine [peroxisome] + linoleyl carnitine [cytosol]

58. carnitine/acyl carnitine translocase, ER
   l-carnitine [cytosol] + c20:4 carnitine [endoplasmic reticulum] <-> l-carnitine [endoplasmic reticulum] + c20:4 carnitine [cytosol]